Rhodopseudomonas palustris CGA009 (ModelSEED/ProjectNotebooks): Streptomycin biosynthesis
Organism: Rhodopseudomonas palustris CGA009
5 reactions and 8 genes.
The model file names no subsystems; reactions are grouped by the subsystem or pathway that their identifiers have in BiGG, VMH, KEGG or MetaCyc, so a group may be only a fragment of its pathway.

1. dTTP:alpha-D-glucose-1-phosphate thymidylyltransferase (rxn01675), EC 2.7.7.24
   Glucose-1-phosphate + TTP ⇌ dTDPglucose + PPi  (cytosol)
   Genes: peg_117

2. dTDPglucose 4,6-hydro-lyase (rxn01997), EC 4.2.1.46
   dTDPglucose → dTDP-4-oxo-6-deoxy-D-glucose + H2O  (cytosol)
   Genes: peg_3906 or peg_3905 or peg_4032 or peg_4823

3. dTDP-4-dehydro-6-deoxy-D-glucose 3,5-epimerase (rxn02000), EC 5.1.3.13
   dTDP-4-oxo-6-deoxy-D-glucose ⇌ dTDP-4-oxo-L-rhamnose  (cytosol)
   Genes: peg_115

4. dTDP-6-deoxy-L-mannose:NADP+ 4-oxidoreductase (rxn02003), EC 1.1.1.133
   dTDP-rhamnose + NADP ⇌ NADPH + H+ + dTDP-4-oxo-L-rhamnose  (cytosol)
   Genes: peg_116

5. 1D-myo-Inositol 3-phosphate phosphahydrolase (rxn00883), EC 3.1.3.25
   Inositol 3-phosphate + H2O → Phosphate + L-Inositol + H+  (cytosol)
   Genes: peg_934

Genes: peg_117, peg_3906, peg_3905, peg_4032, peg_4823, peg_934, peg_115, peg_116